Pseudomonas_aeruginosa_F5677_SEED_model (liaochen1988/Source_code_for_Pseudomonas_Metabolomics_Paper): Vitamin B6 metabolism
Organism: Pseudomonas aeruginosa
13 reactions and 13 genes.
The model file names no subsystems; reactions are grouped by the subsystem or pathway that their identifiers have in BiGG, VMH, KEGG or MetaCyc, so a group may be only a fragment of its pathway.

1. D-erythrose 4-phosphate:NAD+ oxidoreductase (rxn01331_c0), EC 1.2.1.72
   H2O + NAD + D-Erythrose4-phosphate → NADH + 2 H+ + 4-Phosphoerythronate  (cytosol_0)
   Genes: fig|287.6612.peg.1976 or fig|287.6612.peg.590

2. 4-phospho-D-erythronate:NAD+ 2-oxidoreductase (rxn02939_c0), EC 1.1.1.290
   NAD + 4-Phosphoerythronate ⇌ NADH + H+ + 2-Oxo-3-hydroxy-4-phosphobutanoate  (cytosol_0)
   Genes: fig|287.6612.peg.3909

3. O-Phospho-4-hydroxy-L-threonine:2-oxoglutarate aminotransferase (rxn03445_c0), EC 2.6.1.52
   2-Oxoglutarate + 4-(Phosphonooxy)-threonine ⇌ L-Glutamate + 2-Oxo-3-hydroxy-4-phosphobutanoate  (cytosol_0)
   Genes: fig|287.6612.peg.2004

4. NAD-dependent threonine 4-phosphate dehydrogenase (rxn03951_c0), EC 1.1.1.262
   NAD + 4-(Phosphonooxy)-threonine ⇌ NADH + H+ + 2-Amino-3-oxo-4-phosphonooxybutyrate  (cytosol_0)
   Genes: (fig|287.6612.peg.634 or fig|287.6612.peg.3105) or (fig|287.6612.peg.634 or fig|287.6612.peg.3105)

5. rxn05116 (rxn05116_c0)
   H+ + 2-Amino-3-oxo-4-phosphonooxybutyrate → CO2 + 3-Amino-2-oxopropyl phosphate  (cytosol_0)
   Genes: fig|287.6612.peg.3105 or fig|287.6612.peg.634

6. pyridoxine 5'-phosphate synthase (rxn04070_c0), EC 2.6.99.2
   1-deoxy-D-xylulose5-phosphate + 3-Amino-2-oxopropyl phosphate → 2 H2O + Phosphate + H+ + Pyridoxine phosphate  (cytosol_0)
   Genes: fig|287.6612.peg.4715

7. ATP pyridoxine 5 phosphotransferase (rxn01396_c0), EC 2.7.1.-, 2.7.1.35
   ATP + Pyridoxol ⇌ ADP + H+ + Pyridoxine phosphate  (cytosol_0)
   Genes: fig|287.6612.peg.6266 or (fig|287.6612.peg.6245 or fig|287.6612.peg.3659)

8. Pyridoxine 5-phosphate:oxygen oxidoreductase (deaminating) (rxn00209_c0), EC 1.4.3.5
   O2 + Pyridoxine phosphate → Pyridoxal phosphate + H2O2  (cytosol_0)
   Genes: fig|287.6612.peg.4400

9. ATP:pyridoxal 5'-phosphotransferase (rxn00124_c0), EC 2.7.1.35
   ATP + Pyridoxal ⇌ ADP + Pyridoxal phosphate + H+  (cytosol_0)
   Genes: fig|287.6612.peg.6266 or (fig|287.6612.peg.6245 or fig|287.6612.peg.3659)

10. O-Phospho-4-hydroxy-L-threonine phospho-lyase (adding water) (rxn03446_c0), EC 4.2.3.1
   H2O + 4-(Phosphonooxy)-threonine → Phosphate + 4-Hydroxy-L-threonine  (cytosol_0)
   Genes: fig|287.6612.peg.1367

11. ATP:pyridoxal 5'-phosphotransferase (rxn01807_c0), EC 2.7.1.35
   ATP + PM ⇌ ADP + H+ + Pyridoxamine phosphate  (cytosol_0)
   Genes: fig|287.6612.peg.6266 or (fig|287.6612.peg.3659 or fig|287.6612.peg.6245)

12. Pyridoxamine-5'-phosphate:oxygen oxidoreductase (deaminating) (rxn00208_c0), EC 1.4.3.5
   H2O + O2 + Pyridoxamine phosphate → NH3 + Pyridoxal phosphate + H2O2  (cytosol_0)
   Genes: fig|287.6612.peg.4400

13. Pyridoxine:oxygen oxidoreductase (deaminating) (rxn01252_c0), EC 1.1.3.12, 1.4.3.5
   O2 + Pyridoxol → H2O2 + Pyridoxal  (cytosol_0)
   Genes: fig|287.6612.peg.1394 or fig|287.6612.peg.1394

Genes: fig|287.6612.peg.4715, fig|287.6612.peg.1976, fig|287.6612.peg.590, fig|287.6612.peg.4400, fig|287.6612.peg.3105, fig|287.6612.peg.634, fig|287.6612.peg.3909, fig|287.6612.peg.6266, fig|287.6612.peg.6245, fig|287.6612.peg.3659, fig|287.6612.peg.1367, fig|287.6612.peg.1394, fig|287.6612.peg.2004